One subsystem of halo_metacyc_kegg (Halo-GEM), a genome-scale metabolic model of an organism that the file does not name: 3 reactions and 3 genes.

1. carboxy-S-adenosyl-L-methionine synthase
   prephenate + S-adenosyl-L-methionine -> S-adenosyl-S-carboxymethyl-L-homocysteine + 3-phenyl-2-oxopropanoate + H2O  (system)
   Genes: TD01GL002405

2. tRNA U34 carboxymethyltransferase
   5-HYDROXYU34-TRNA + S-adenosyl-S-carboxymethyl-L-homocysteine -> 5-oxyacetylU34-tRNA + S-adenosyl-L-homocysteine + H+  (system)
   Genes: TD01GL002406

3. tRNA cmo5U34 methyltransferase
   5-oxyacetylU34-tRNA + S-adenosyl-L-methionine -> 5-methoxycarbonylmethoxyU34-tRNA + S-adenosyl-L-homocysteine  (system)
   Genes: TD01GL002425

Genes: TD01GL002425, TD01GL002406, TD01GL002405

Subsystem: 5-(methoxycarbonylmethoxy)uridine biosynthesis